One subsystem of Path2Models BMID000000140819, a genome-scale metabolic model of Rhodopseudomonas palustris (strain TIE-1): 7 reactions and 10 genes.
The model assigns no subsystems; reactions are grouped by the KEGG pathway of their KEGG reaction, so a group may be only a fragment of its pathway. Arrows are two-way because the pipeline did not curate directions.

1. 3-Methylcatechol:oxygen 2,3-oxidoreductase(decyclizing), EC 1.13.11.-, 1.13.11.2
   H(+) + 2-Hydroxy-6-keto-2,4-heptadienoate <=> 3-methylcatechol + dioxygen  (intracellular)
   Genes: Rpal_4282

2. R05247, EC 1.13.11.-, 1.14.12.-
   H(+) + NADH(2-) + dioxygen + p-cumate <=> cis-5,6-dihydroxy-4-isopropylcyclohexa-1,3-dienecarboxylate + NAD(+)  (intracellular)
   Genes: Rpal_4303

3. acetaldehyde:NAD+ oxidoreductase (CoA-acetylating), EC 1.2.1.10
   H(+) + NADH(2-) + acetyl-CoA(4-) <=> CoA + acetaldehyde + NAD(+)  (intracellular)
   Genes: MetaCyc_GHPC_118_MONOMER or MetaCyc_GHPC_1414_MONOMER or MetaCyc_GHPC_1900_MONOMER or MetaCyc_GHPC_1943_MONOMER or MetaCyc_GHPC_2465_MONOMER

4. 4-Methylcatechol:oxygen 2,3-oxidoreductase(decyclizing), EC 1.13.11.2
   H(+) + 2-Hydroxy-5-methyl-cis,cis-muconic semialdehyde <=> dioxygen + 4-methylcatechol  (intracellular)
   Genes: Rpal_4282

5. 2-Hydroxy-5-methyl-cis,cis-muconate 2-Oxo-5-methyl-cis-muconate isomerase, EC 5.3.2.-
   2-Hydroxy-5-methyl-cis,cis-muconate <=> 5-methyl-2-oxo-3-hexene-1,6-dioate  (intracellular)
   Genes: Rpal_1368 or Rpal_3581 or Rpal_4629

6. R05297, EC 4.2.1.132, 4.2.1.80
   2-Hydroxy-cis-hex-2,4-dienoate + H2O <=> 4-hydroxy-2-oxohexanoate  (intracellular)

7. R05298, EC 4.1.3.-, 4.1.3.39
   pyruvate + propanal <=> 4-hydroxy-2-oxohexanoate  (intracellular)

Genes: Rpal_4303, Rpal_4282, Rpal_1368, Rpal_3581, Rpal_4629, MetaCyc_GHPC_118_MONOMER, MetaCyc_GHPC_1414_MONOMER, MetaCyc_GHPC_1900_MONOMER, MetaCyc_GHPC_1943_MONOMER, MetaCyc_GHPC_2465_MONOMER

Subsystem: Xylene degradation